AGORA2 Salmonella enterica subsp enterica serovar Newport str CVM 19536: Steroid metabolism
Organism: Salmonella enterica subsp enterica serovar Newport str CVM 19536
4 reactions and 6 genes.

- 25(S)-trihydroxycoprostanoyl-CoA + NAD+ <-> 3a,7a-Dihydroxy-5b-24-oxocholestanoyl-CoA + H+ + NADH in the cytosol. 3alpha,7alpha,24-trihydroxy-5beta-cholestanoyl-CoA oxidoreductase (NAD), encoded by SEEN536_RS28490 or SEEN536_RS42015.
- H2O + cholesterol ester <-> R total 2 position + cholesterol + H+ in the cytosol. cholesterol ester acylhydrolase, encoded by WP_000210985.1.
- 11-deoxycorticosterone <-> 20-Hydroxy-3-oxopregn-4-en-21-al in the cytosol. 11-Deoxycorticosterone ketol-isomerase, encoded by SEEN536_RS29520 or WP_000724126.1.
- 3beta-hydroxyandrost-5-en-17-one 3-sulfate(1-) + H2O -> 3beta-hydroxyandrost-5-en-17-one + H+ + sulfate in the cytosol. Steryl-Sulfatase (EC 3.1.6.2), encoded by SEEN536_RS39985.

Genes: SEEN536_RS28490, SEEN536_RS42015, WP_000210985.1, SEEN536_RS29520, WP_000724126.1, SEEN536_RS39985